Biotin metabolism in Homo sapiens
Subsystem of ecModel (SysBioChalmers/EnzymeConstrained_humanModels), a genome-scale metabolic model of Homo sapiens. It holds 12 reactions and 2 genes.

1. (No1) (HMR_7662No1)
   biocytin [nucleus] + H2O [nucleus] + 0.00072464 prot_P43251 [extracellular] => biotin [nucleus] + lysine [nucleus]
   Genes: BTD

2. (No1) (HMR_7663No1)
   biocytin + H2O + 0.00072464 prot_P43251 => biotin + lysine  (extracellular)
   Genes: BTD

3. HMR_7669
   m00185c + lysine => apoC-lys + H+ + H2O  (cytosol)

4. (No1) (HMR_7670No1)
   apoC-lys [cytosol] + biotinyl-5-AMP [cytosol] + 0.1634 prot_P50747 [extracellular] => AMP [cytosol] + apoC-lys [cytosol] + H+ [cytosol]
   Genes: HLCS

5. HMR_7671, EC 3.4.-.-
   apoC-lys + H2O => m00185c + biocytin  (cytosol)

6. (No1) (HMR_7661No1)
   biocytin [cytosol] + H2O [cytosol] + 0.00072464 prot_P43251 [extracellular] => biotin [cytosol] + lysine [cytosol]
   Genes: BTD

7. (No1) (HMR_7668No1)
   ATP [cytosol] + biotin [cytosol] + H+ [cytosol] + 6.1728e-10 prot_P50747 [extracellular] => biotinyl-5-AMP [cytosol] + PPi [cytosol]
   Genes: HLCS

8. Apocarboxylase Formation, Mitochondrial (APOCFm)
   lysine + m00185m => H+ + H2O + apoC-lys  (mitochondria)

9. Holocarboxylase Synthestase (Biotin Protein Ligase), Mitochondrial (No1) (BTNPLmNo1)
   apoC-lys [mitochondria] + biotinyl-5-AMP [mitochondria] + 0.1634 prot_P50747 [extracellular] => AMP [mitochondria] + H+ [mitochondria] + apoC-lys [mitochondria]
   Genes: HLCS

10. Proteolysis of ApoC-Lys-Biotin, Mitochondrial (APOC_LYS_BTNPm)
   H2O + apoC-lys => m00185m + biocytin  (mitochondria)

11. Biotinidase (Biotin), Mitochondrial (No1) (BTNDmNo1)
   H2O [mitochondria] + biocytin [mitochondria] + 0.00072464 prot_P43251 [extracellular] => lysine [mitochondria] + biotin [mitochondria]
   Genes: BTD

12. Biotin-[Acetyl Coenzyme A-Carboxylase] Ligase, Mitochondrial (No1) (BACCLmNo1)
   ATP [mitochondria] + H+ [mitochondria] + biotin [mitochondria] + 6.1728e-10 prot_P50747 [extracellular] => PPi [mitochondria] + biotinyl-5-AMP [mitochondria]
   Genes: HLCS